AGORA2 Thermus scotoductus DSM 8553: genome-scale metabolic model of Thermus scotoductus DSM 8553 (version 2.01)
AGORA2 reconstructs the metabolism of human-associated microbes: drafts from KBase/ModelSEED refined with the DEMETER pipeline (Heinken et al. 2023, PMID 36658342).

The model has 1078 reactions, 1010 metabolites and 532 genes. Metabolites by compartment: cytosol 838, extracellular space 86, periplasm 86.

Subsystems (reactions, genes):
- Transport, periplasmatic: 169, 0
- Fatty acid synthesis: 118, 13
- Exchange/demand reaction: 95, 101
- Glycerophospholipid metabolism: 94, 12
- Nucleotide interconversion: 48, 25
- Cell wall biosynthesis: 37, 17
- Valine, leucine, and isoleucine metabolism: 32, 22
- Arginine and proline metabolism: 22, 19
- Glycolysis/gluconeogenesis: 22, 24
- Folate metabolism: 22, 15
- Citric acid cycle: 19, 17
- Peptide metabolism: 18, 4
- Glycine, serine, alanine, and threonine metabolism: 16, 16
- NAD metabolism: 16, 15
- Methionine and cysteine metabolism: 15, 13
- Reactions with no subsystem: 15, 4
- Terpenoid backbone biosynthesis: 14, 8
- Vitamin B12 metabolism: 13, 9
- Ubiquinone and other terpenoid-quinone biosynthesis: 13, 0
- Pentose phosphate pathway: 13, 11
- Pyruvate metabolism: 12, 15
- Pyrimidine synthesis: 12, 15
- Purine synthesis: 11, 12
- Histidine metabolism: 11, 11
- Phenylalanine metabolism: 11, 12
- Tyrosine metabolism: 10, 10
- CoA synthesis: 10, 8
- Thiamine metabolism: 10, 10
- Vitamin B2 metabolism: 10, 7
- Glutamate metabolism: 9, 8
- Tryptophan metabolism: 9, 10
- Pyrimidine catabolism: 9, 4
- Aminosugar metabolism: 9, 8
- Purine catabolism: 8, 6
- Lysine metabolism: 8, 9
- Fatty acid oxidation: 8, 6
- Heme synthesis: 8, 8
- Glyoxylate and dicarboxylate metabolism: 8, 7
- Urea cycle: 7, 6
- Alanine and aspartate metabolism: 7, 10
- Starch and sucrose metabolism: 7, 7
- Butanoate metabolism: 6, 9
- Fructose and mannose metabolism: 6, 7
- Unassigned: 5, 5
- Glutathione metabolism: 4, 5
- Propanoate metabolism: 4, 11
- Nucleotide salvage pathway: 4, 5
- Cholesterol metabolism: 4, 3
- Galactose metabolism: 4, 3
- Vitamin B6 metabolism: 3, 4
- Drug metabolism: 3, 1
- Benzoate degradation: 3, 3
- Sulfur metabolism: 3, 6
- Plant polysaccharide degradation: 3, 1
- Inositol phosphate metabolism: 3, 1
- Aminobenzoate degradation: 2, 2
- tRNA Charging: 2, 2
- Tetrahydrobiopterin metabolism: 2, 2
- ROS detoxification: 2, 3
- Carbon fixation pathways in prokaryotes: 1, 4
- Beta-alanine metabolism: 1, 1
- Biotin metabolism: 1, 3
- Transport, extracellular: 1, 0
- Nucleotide sugar metabolism: 1, 1
- Miscellaneous: 1, 0
- 2-Oxocarboxylic acid metabolism: 1, 1
- Squalene and cholesterol synthesis: 1, 1
- Others: 1, 1
- Oxidative phosphorylation: 1, 1